Organism: Mus musculus
Category: Metabolite Pathway / Metabolic
Propagated by homology from PW041006

Reactions among these elements
1. Dihydroxyacetone phosphate + NADH => Glycerol 3-phosphate + NAD; catalyst: Glycerol-3-phosphate dehydrogenase [NAD(+)], cytoplasmic (Gpd1)
2. Isoeicosanoyl-CoA + Glycerol 3-phosphate => Coenzyme A + LysoPA(i-20:0/0:0); catalyst: Glycerol-3-phosphate acyltransferase (Gpam)
3. LysoPA(i-20:0/0:0) + Eicosanoyl-CoA => Coenzyme A + PA(i-20:0/20:0); catalyst: 1-Acyl-sn-glycerol-3-phosphate acyltransferase
4. PA(i-20:0/20:0) + Water => DG(i-20:0/20:0/0:0) + Phosphate; catalyst: Phosphatidate phosphatase
5. DG(i-20:0/20:0/0:0) + Pentadecanoyl-CoA => TG(i-20:0/20:0/15:0) + Coenzyme A; catalyst: Diacylglycerol O-acyltransferase

Proteins
Glycerol-3-phosphate dehydrogenase [NAD(+)], cytoplasmic (Gpd1, P13707)

Metabolites
Coenzyme A; DG(i-20:0/20:0/0:0); Dihydroxyacetone phosphate; Eicosanoyl-CoA; Glycerol 3-phosphate; Hydrogen Ion; Isoeicosanoyl-CoA; LysoPA(i-20:0/0:0); NAD; NADH; PA(i-20:0/20:0); Pentadecanoyl-CoA; Phosphate; TG(i-20:0/20:0/15:0); Water

Summary
A triglyceride (TG, triacylglycerol, TAG, or triacylglyceride) is an ester derived from glycerol and three fatty acids. Triglycerides are the main constituents of body fat in humans and other animals, as well as vegetable fat. They are also present in the blood to enable the bidirectional transference of adipose fat and blood glucose from the liver, and are a major component of human skin oils. (Wikipedia) De novo biosynthesis of triglycerides is also known as the phosphatidic acid pathway, and it is mainly associated with the liver and adipose tissue. All membrane-localized enzymes are coloured dark green in the image. First, dihydroxyacetone phosphate (or glycerone phosphate) from glycolysis is used by the cytosolic enzyme glycerol-3-phosphate dehydrogenase [NAD(+)] to synthesize sn-glycerol 3-phosphate. Second, the mitochondrial outer membrane enzyme glycerol-3-phosphate acyltransferase esterifies an acyl-group to the sn-1 position of sn-glycerol 3-phosphate to form 1-acyl-sn-glycerol 3-phosphate (lysophosphatidic acid or LPA). The next three steps are localized to the endoplasmic reticulum membrane. The enzyme 1-acyl-sn-glycerol-3-phosphate acyltransferase converts LPA into phosphatidic acid (1,2-diacyl-sn-glycerol 3-phosphate) by esterifying an acyl-group to the sn-2 position of the glycerol backbone. Next, magnesium-dependent phosphatidate phosphatase catalyzes the conversion of phosphatidic acid into diacylglycerol. Last, the enzyme diacylglycerol O-acyltransferase synthesizes triacylglycerol from diacylglycerol and a fatty acyl-CoA.

References
PMID 3027100, PMID 3755721, PMID 3015943, PMID 1721057, PMID 16682971, PMID 16141072, PMID 9299423, PMID 14656967, PMID 15367102, PMID 11792863, PMID 11138012, PMID 9789033

Pathway: De Novo Triacylglycerol Biosynthesis TG(i-20:0/20:0/15:0) (SMP0147602, PW149271)